Biosynthesis of secondary metabolites - Qipengyuania gelatinilytica (part 1 of 2)
KEGG pathway qge01110
Organism: Qipengyuania gelatinilytica (Prokaryotes > Bacteria > Alphaproteobacteria > Qipengyuania)
The steps and any description are KEGG's general ones. This genome's genes are matched to them by orthology.
Class: Pathway map

## Valine/isoleucine biosynthesis, pyruvate => valine / 2-oxobutanoate => isoleucine (module M00019, complete in this genome)
Step 1: Pyruvate <=> (S)-2-Acetolactate. (S)-2-Acetolactate + CO2 <=> 2 Pyruvate (R00226, EC 2.2.1.6). Catalysed by acetolactate synthase I/II/III large subunit: ilvB (K3136_00095), K3136_03310; acetolactate synthase I/III small subunit: ilvN (K3136_00085).
Step 2: (S)-2-Acetolactate <=> 3-Hydroxy-3-methyl-2-oxobutanoic acid (R05071, EC 1.1.1.86). Catalysed by ketol-acid reductoisomerase: ilvC (K3136_00075).
Step 3: 3-Hydroxy-3-methyl-2-oxobutanoic acid <=> (R)-2,3-Dihydroxy-3-methylbutanoate. (R)-2,3-Dihydroxy-3-methylbutanoate + NADP+ <=> 3-Hydroxy-3-methyl-2-oxobutanoic acid + NADPH + H+ (R04440, EC 1.1.1.86). Catalysed by ketol-acid reductoisomerase: ilvC.
- Alternative to steps 2-3: (S)-2-Acetolactate => (R)-2,3-Dihydroxy-3-methylbutanoate. (R)-2,3-Dihydroxy-3-methylbutanoate + NADP+ <=> (S)-2-Acetolactate + NADPH + H+ (R04439, EC 1.1.1.86). Catalysed by ketol-acid reductoisomerase: ilvC.
Step 4: (R)-2,3-Dihydroxy-3-methylbutanoate <=> 3-Methyl-2-oxobutanoic acid. (R)-2,3-Dihydroxy-3-methylbutanoate <=> 3-Methyl-2-oxobutanoic acid + H2O (R04441, EC 4.2.1.9). Catalysed by dihydroxy-acid dehydratase: ilvD (K3136_00885).
Step 5: 3-Methyl-2-oxobutanoic acid <=> L-Valine. L-Valine + 2-Oxoglutarate <=> 3-Methyl-2-oxobutanoic acid + L-Glutamate (R01214, EC 2.6.1.42). Catalysed by branched-chain amino acid aminotransferase: K3136_01500, K3136_02975.
Step 6: New starting compound: 2-Oxobutanoate <=> (S)-2-Aceto-2-hydroxybutanoate. Pyruvate + 2-Oxobutanoate <=> (S)-2-Aceto-2-hydroxybutanoate + CO2 (R08648, EC 2.2.1.6). Catalysed by acetolactate synthase I/II/III large subunit: ilvB, K3136_03310; acetolactate synthase I/III small subunit: ilvN.
Step 7: (S)-2-Aceto-2-hydroxybutanoate <=> (R)-3-Hydroxy-3-methyl-2-oxopentanoate (R05069, EC 1.1.1.86). Catalysed by ketol-acid reductoisomerase: ilvC.
Step 8: (R)-3-Hydroxy-3-methyl-2-oxopentanoate <=> (R)-2,3-Dihydroxy-3-methylpentanoate. (R)-2,3-Dihydroxy-3-methylpentanoate + NADP+ <=> (R)-3-Hydroxy-3-methyl-2-oxopentanoate + NADPH + H+ (R05068, EC 1.1.1.86). Catalysed by ketol-acid reductoisomerase: ilvC.
Step 9: (R)-2,3-Dihydroxy-3-methylpentanoate <=> (S)-3-Methyl-2-oxopentanoic acid. (R)-2,3-Dihydroxy-3-methylpentanoate <=> (S)-3-Methyl-2-oxopentanoic acid + H2O (R05070, EC 4.2.1.9). Catalysed by dihydroxy-acid dehydratase: ilvD.
Step 10: (S)-3-Methyl-2-oxopentanoic acid <=> L-Isoleucine. L-Isoleucine + 2-Oxoglutarate <=> (S)-3-Methyl-2-oxopentanoic acid + L-Glutamate (R02199, EC 2.6.1.42). Catalysed by branched-chain amino acid aminotransferase: K3136_01500, K3136_02975.

## Histidine biosynthesis, PRPP => histidine (module M00026, complete in this genome)
Step 1: 5-Phospho-alpha-D-ribose 1-diphosphate <=> 1-(5-Phospho-D-ribosyl)-ATP. 1-(5-Phospho-D-ribosyl)-ATP + Diphosphate <=> ATP + 5-Phospho-alpha-D-ribose 1-diphosphate (R01071, EC 2.4.2.17). Catalysed by ATP phosphoribosyltransferase: hisG (K3136_04235); ATP phosphoribosyltransferase regulatory subunit: K3136_04850.
Step 2: 1-(5-Phospho-D-ribosyl)-ATP <=> Phosphoribosyl-AMP. 1-(5-Phospho-D-ribosyl)-ATP + H2O <=> Phosphoribosyl-AMP + Diphosphate (R04035, EC 3.6.1.31). Catalysed by phosphoribosyl-ATP pyrophosphohydrolase: K3136_10635.
Step 3: Phosphoribosyl-AMP <=> 5-(5-Phospho-D-ribosylaminoformimino)-1-(5-phosphoribosyl)-imidazole-4-carboxamide. Phosphoribosyl-AMP + H2O <=> 5-(5-Phospho-D-ribosylaminoformimino)-1-(5-phosphoribosyl)-imidazole-4-carboxamide (R04037, EC 3.5.4.19). Catalysed by phosphoribosyl-AMP cyclohydrolase: hisI (K3136_01745).
Step 4: 5-(5-Phospho-D-ribosylaminoformimino)-1-(5-phosphoribosyl)-imidazole-4-carboxamide <=> N-(5'-Phospho-D-1'-ribulosylformimino)-5-amino-1-(5''-phospho-D-ribosyl)-4-imidazolecarboxamide (R04640, EC 5.3.1.16). Catalysed by phosphoribosylformimino-5-aminoimidazole carboxamide ribotide isomerase: hisA (K3136_10620).
Step 5: N-(5'-Phospho-D-1'-ribulosylformimino)-5-amino-1-(5''-phospho-D-ribosyl)-4-imidazolecarboxamide <=> D-erythro-1-(Imidazol-4-yl)glycerol 3-phosphate. N-(5'-Phospho-D-1'-ribulosylformimino)-5-amino-1-(5''-phospho-D-ribosyl)-4-imidazolecarboxamide + L-Glutamine <=> D-erythro-1-(Imidazol-4-yl)glycerol 3-phosphate + 1-(5'-Phosphoribosyl)-5-amino-4-imidazolecarboxamide + L-Glutamate (R04558, EC 4.3.2.10). Catalysed by imidazole glycerol-phosphate synthase subunit HisF: hisF (K3136_10630); imidazole glycerol-phosphate synthase subunit HisH: hisH (K3136_10615).
Step 6: D-erythro-1-(Imidazol-4-yl)glycerol 3-phosphate <=> 3-(Imidazol-4-yl)-2-oxopropyl phosphate. D-erythro-1-(Imidazol-4-yl)glycerol 3-phosphate <=> 3-(Imidazol-4-yl)-2-oxopropyl phosphate + H2O (R03457, EC 4.2.1.19). Catalysed by imidazoleglycerol-phosphate dehydratase: hisB (K3136_10610).
Step 7: 3-(Imidazol-4-yl)-2-oxopropyl phosphate <=> L-Histidinol phosphate. L-Histidinol phosphate + 2-Oxoglutarate <=> 3-(Imidazol-4-yl)-2-oxopropyl phosphate + L-Glutamate (R03243, EC 2.6.1.9). Catalysed by histidinol-phosphate aminotransferase: hisC (K3136_07550).
Step 8: L-Histidinol phosphate <=> L-Histidinol. L-Histidinol phosphate + H2O <=> L-Histidinol + Orthophosphate (R03013, EC 3.1.3.15). Catalysed by histidinol-phosphatase: K3136_09255.
Step 9: L-Histidinol <=> L-Histidinal. L-Histidinol + NAD+ <=> L-Histidinal + NADH + H+ (R03012, EC 1.1.1.23). Catalysed by histidinol dehydrogenase: hisD (K3136_04240).
Step 10: L-Histidinal <=> L-Histidine. L-Histidinal + H2O + NAD+ <=> L-Histidine + NADH + H+ (R01163, EC 1.1.1.23). Catalysed by histidinol dehydrogenase: hisD.

## Shikimate pathway, phosphoenolpyruvate + erythrose-4P => chorismate (module M00022, complete in this genome)
Step 1: Phosphoenolpyruvate + D-Erythrose 4-phosphate <=> 2-Dehydro-3-deoxy-D-arabino-heptonate 7-phosphate. Phosphoenolpyruvate + D-Erythrose 4-phosphate + H2O <=> 2-Dehydro-3-deoxy-D-arabino-heptonate 7-phosphate + Orthophosphate (R01826, EC 2.5.1.54). Catalysed by 3-deoxy-7-phosphoheptulonate synthase: K3136_13160.
Step 2: 2-Dehydro-3-deoxy-D-arabino-heptonate 7-phosphate <=> 3-Dehydroquinate. 2-Dehydro-3-deoxy-D-arabino-heptonate 7-phosphate <=> 3-Dehydroquinate + Orthophosphate (R03083, EC 4.2.3.4). Catalysed by 3-dehydroquinate synthase: aroB (K3136_02885).
Step 3: 3-Dehydroquinate <=> 3-Dehydroshikimate. 3-Dehydroquinate <=> 3-Dehydroshikimate + H2O (R03084, EC 4.2.1.10). Catalysed by 3-dehydroquinate dehydratase II: K3136_03690.
Step 4: 3-Dehydroshikimate <=> Shikimate. Shikimate + NADP+ <=> 3-Dehydroshikimate + NADPH + H+ (R02413, EC 1.1.1.25). Catalysed by shikimate dehydrogenase: K3136_08575.
Step 5: Shikimate <=> Shikimate 3-phosphate. ATP + Shikimate <=> ADP + Shikimate 3-phosphate (R02412, EC 2.7.1.71). Catalysed by shikimate kinase: K3136_02880.
Step 6: Shikimate 3-phosphate <=> 5-O-(1-Carboxyvinyl)-3-phosphoshikimate. Phosphoenolpyruvate + Shikimate 3-phosphate <=> Orthophosphate + 5-O-(1-Carboxyvinyl)-3-phosphoshikimate (R03460, EC 2.5.1.19). Catalysed by 3-phosphoshikimate 1-carboxyvinyltransferase: aroA (K3136_00330).
Step 7: 5-O-(1-Carboxyvinyl)-3-phosphoshikimate <=> Chorismate. 5-O-(1-Carboxyvinyl)-3-phosphoshikimate <=> Chorismate + Orthophosphate (R01714, EC 4.2.3.5). Catalysed by chorismate synthase: aroC (K3136_10140).

## Tryptophan biosynthesis, chorismate => tryptophan (module M00023, complete in this genome)
Step 1: Chorismate <=> Anthranilate. Chorismate + Ammonia <=> Anthranilate + Pyruvate + H2O (R00985, EC 4.1.3.27). Catalysed by anthranilate synthase component I: trpE (K3136_01225); anthranilate synthase component II: K3136_01210. Alternatively: Chorismate + L-Glutamine <=> Anthranilate + Pyruvate + L-Glutamate (R00986, EC 4.1.3.27). Catalysed by anthranilate synthase component I: trpE; anthranilate synthase component II: K3136_01210.
Step 2: Anthranilate <=> N-(5-Phospho-D-ribosyl)anthranilate. N-(5-Phospho-D-ribosyl)anthranilate + Diphosphate <=> Anthranilate + 5-Phospho-alpha-D-ribose 1-diphosphate (R01073, EC 2.4.2.18). Catalysed by anthranilate phosphoribosyltransferase: trpD (K3136_01205).
Step 3: N-(5-Phospho-D-ribosyl)anthranilate <=> 1-(2-Carboxyphenylamino)-1-deoxy-D-ribulose 5-phosphate (R03509, EC 5.3.1.24). Catalysed by phosphoribosylanthranilate isomerase: K3136_00225.
Step 4: 1-(2-Carboxyphenylamino)-1-deoxy-D-ribulose 5-phosphate <=> Indoleglycerol phosphate. 1-(2-Carboxyphenylamino)-1-deoxy-D-ribulose 5-phosphate <=> Indoleglycerol phosphate + CO2 + H2O (R03508, EC 4.1.1.48). Catalysed by indole-3-glycerol phosphate synthase: trpC (K3136_01200).
Step 5: Indoleglycerol phosphate <=> L-Tryptophan. L-Serine + Indoleglycerol phosphate <=> L-Tryptophan + D-Glyceraldehyde 3-phosphate + H2O (R02722, EC 4.2.1.20). Catalysed by tryptophan synthase alpha chain: trpA (K3136_02035); tryptophan synthase beta chain: trpB (K3136_02025).

## Glyoxylate cycle (module M00012, complete in this genome)
Step 1: Acetyl-CoA + Oxaloacetate <=> Citrate. Citrate + CoA <=> Acetyl-CoA + H2O + Oxaloacetate (R00351, EC 2.3.3.1). Catalysed by citrate synthase: K3136_01175.
Step 2: Citrate <=> cis-Aconitate. Citrate <=> cis-Aconitate + H2O (R01325, EC 4.2.1.3). Catalysed by aconitate hydratase: acnA (K3136_10165).
Step 3: cis-Aconitate <=> Isocitrate. Isocitrate <=> cis-Aconitate + H2O (R01900, EC 4.2.1.3). Catalysed by aconitate hydratase: acnA.
Step 4: Isocitrate <=> Glyoxylate. Isocitrate <=> Succinate + Glyoxylate (R00479, EC 4.1.3.1). Catalysed by isocitrate/methylisocitrate lyase: K3136_13875.
Step 5: Acetyl-CoA + Glyoxylate <=> (S)-Malate. (S)-Malate + CoA <=> Acetyl-CoA + H2O + Glyoxylate (R00472, EC 2.3.3.9). Catalysed by malate synthase: K3136_12680.
Step 6: (S)-Malate <=> Oxaloacetate. (S)-Malate + NAD+ <=> Oxaloacetate + NADH + H+ (R00342, EC 1.1.1.37). Catalysed by malate dehydrogenase: mdh (K3136_02460).

## Threonine biosynthesis, aspartate => homoserine => threonine (module M00018, complete in this genome)
Step 1: L-Aspartate <=> 4-Phospho-L-aspartate. ATP + L-Aspartate <=> ADP + 4-Phospho-L-aspartate (R00480, EC 2.7.2.4). Catalysed by aspartate kinase: K3136_06770.
Step 2: 4-Phospho-L-aspartate <=> L-Aspartate 4-semialdehyde. L-Aspartate 4-semialdehyde + Orthophosphate + NADP+ <=> 4-Phospho-L-aspartate + NADPH + H+ (R02291, EC 1.2.1.11). Catalysed by aspartate-semialdehyde dehydrogenase: K3136_00390.
Step 3: L-Aspartate 4-semialdehyde <=> L-Homoserine. L-Homoserine + NAD+ <=> L-Aspartate 4-semialdehyde + NADH + H+ (R01773, EC 1.1.1.3). Catalysed by homoserine dehydrogenase: K3136_09220. Alternatively: L-Homoserine + NADP+ <=> L-Aspartate 4-semialdehyde + NADPH + H+ (R01775, EC 1.1.1.3). Catalysed by homoserine dehydrogenase: K3136_09220.
Step 4: L-Homoserine <=> O-Phospho-L-homoserine. ATP + L-Homoserine <=> ADP + O-Phospho-L-homoserine (R01771, EC 2.7.1.39). Catalysed by homoserine kinase type II: thrB (K3136_12010).
Step 5: O-Phospho-L-homoserine <=> L-Threonine. O-Phospho-L-homoserine + H2O <=> L-Threonine + Orthophosphate (R01466, EC 4.2.3.1). Catalysed by threonine synthase: thrC (K3136_04065).

## Lycopene biosynthesis, geranylgeranyl-PP => lycopene (module M00097, complete in this genome)
Step 1: Geranylgeranyl diphosphate <=> Prephytoene diphosphate. 2 Geranylgeranyl diphosphate <=> Diphosphate + Prephytoene diphosphate (R02065, EC 2.5.1.32). Catalysed by 15-cis-phytoene synthase: K3136_11085.
Step 2: Prephytoene diphosphate <=> 15-cis-Phytoene. Prephytoene diphosphate <=> Diphosphate + 15-cis-Phytoene (R04218, EC 2.5.1.32). Catalysed by 15-cis-phytoene synthase: K3136_11085.
Step 3: 15-cis-Phytoene <=> 15,9'-dicis-Phytofluene. Reaction R09653. No gene is listed for this step.
Step 4: 15,9'-dicis-Phytofluene <=> 9,15,9'-tricis-zeta-Carotene. Reaction R09654. No gene is listed for this step.
Step 5: 9,15,9'-tricis-zeta-Carotene <=> 9,9'-dicis-zeta-Carotene. Reaction R09655. No gene is listed for this step.
Step 6: 9,9'-dicis-zeta-Carotene <=> 7,9,9'-tricis-Neurosporene. Reaction R09656. No gene is listed for this step.
Step 7: 7,9,9'-tricis-Neurosporene <=> 7,9,7',9'-tetracis-Lycopene. Reaction R09658. No gene is listed for this step.
Step 8: 7,9,7',9'-tetracis-Lycopene <=> Lycopene. Reaction R07512. No gene is listed for this step.
Step 9: From the product of step 2: 15-cis-Phytoene <=> all-trans-Phytofluene. 15-cis-Phytoene + Acceptor <=> all-trans-Phytofluene + Reduced acceptor (R09692, EC 1.3.99.28, 1.3.99.29, 1.3.99.31). Catalysed by phytoene desaturase: K3136_11095.
Step 10: all-trans-Phytofluene <=> all-trans-zeta-Carotene. all-trans-Phytofluene + Acceptor <=> all-trans-zeta-Carotene + Reduced acceptor (R04787, EC 1.3.99.28, 1.3.99.29, 1.3.99.31). Catalysed by phytoene desaturase: K3136_11095.
Step 11: all-trans-zeta-Carotene <=> all-trans-Neurosporene. all-trans-zeta-Carotene + Reduced acceptor + Oxygen <=> all-trans-Neurosporene + 2 H2O + Acceptor (R04798, EC 1.3.99.26, 1.3.99.28, 1.3.99.31). Catalysed by phytoene desaturase: K3136_11095.
Step 12: all-trans-Neurosporene <=> Lycopene. all-trans-Neurosporene + Reduced acceptor + Oxygen <=> Lycopene + Acceptor + 2 H2O (R04800, EC 1.3.99.26, 1.3.99.31). Catalysed by phytoene desaturase: K3136_11095.

## Leucine biosynthesis, 2-oxoisovalerate => 2-oxoisocaproate (module M00432, complete in this genome)
Step 1: 3-Methyl-2-oxobutanoic acid + Acetyl-CoA <=> alpha-Isopropylmalate. alpha-Isopropylmalate + CoA <=> Acetyl-CoA + 3-Methyl-2-oxobutanoic acid + H2O (R01213, EC 2.3.3.13). Catalysed by 2-isopropylmalate synthase: leuA (K3136_00055).
Step 2: alpha-Isopropylmalate <=> (2R,3S)-3-Isopropylmalate. alpha-Isopropylmalate <=> 2-Isopropylmaleate + H2O (R03968, EC 4.2.1.33). Catalysed by 3-isopropylmalate/(R)-2-methylmalate dehydratase large subunit: leuC (K3136_05185); 3-isopropylmalate/(R)-2-methylmalate dehydratase small subunit: leuD (K3136_05195). Then: (2R,3S)-3-Isopropylmalate <=> 2-Isopropylmaleate + H2O (R04001, EC 4.2.1.33). Catalysed by 3-isopropylmalate/(R)-2-methylmalate dehydratase large subunit: leuC; 3-isopropylmalate/(R)-2-methylmalate dehydratase small subunit: leuD.
Step 3: (2R,3S)-3-Isopropylmalate => 4-Methyl-2-oxopentanoate. (2R,3S)-3-Isopropylmalate + NAD+ <=> (2S)-2-Isopropyl-3-oxosuccinate + NADH + H+ (R04426, EC 1.1.1.85). Catalysed by 3-isopropylmalate dehydrogenase: leuB (K3136_13395). Then: 4-Methyl-2-oxopentanoate + CO2 <=> (2S)-2-Isopropyl-3-oxosuccinate (R01652). Non-enzymatic.

## dTDP-L-Rha biosynthesis, Glc-1P => dTDP-L-Rha (module M00793, complete in this genome)
Step 1: D-Glucose 1-phosphate <=> dTDP-glucose. dTTP + D-Glucose 1-phosphate <=> Diphosphate + dTDP-glucose (R02328, EC 2.7.7.24). Catalysed by glucose-1-phosphate thymidylyltransferase: rfbA (K3136_13555).
Step 2: dTDP-glucose <=> dTDP-4-oxo-6-deoxy-D-glucose. dTDP-glucose <=> dTDP-4-oxo-6-deoxy-D-glucose + H2O (R06513, EC 4.2.1.46). Catalysed by dTDP-glucose 4,6-dehydratase: K3136_03175, rfbB (K3136_13570).
Step 3: dTDP-4-oxo-6-deoxy-D-glucose <=> dTDP-4-dehydro-beta-L-rhamnose (R06514, EC 5.1.3.13). Catalysed by dTDP-4-dehydrorhamnose 3,5-epimerase: rfbC (K3136_13560).
Step 4: dTDP-4-dehydro-beta-L-rhamnose <=> dTDP-L-rhamnose. dTDP-L-rhamnose + NADP+ <=> dTDP-4-dehydro-beta-L-rhamnose + NADPH + H+ (R02777, EC 1.1.1.133). Catalysed by dTDP-4-dehydrorhamnose reductase: rfbD (K3136_13565).

## Zeaxanthin biosynthesis, lycopene => beta-carotene => zeaxanthin (module M01045, complete in this genome)
Step 1: Lycopene <=> gamma-Carotene (R05341, EC 5.5.1.19). Catalysed by lycopene beta-cyclase: crtY (K3136_11100).
Step 2: gamma-Carotene <=> beta-Carotene (R03824, EC 5.5.1.19). Catalysed by lycopene beta-cyclase: crtY.
Step 3: beta-Carotene <=> beta-Cryptoxanthin. beta-Carotene + 2 Reduced ferredoxin + H+ + Oxygen <=> beta-Cryptoxanthin + 2 Oxidized ferredoxin + H2O (R07558, EC 1.14.15.24). Catalysed by beta-carotene 3-hydroxylase: K3136_05175.
Step 4: beta-Cryptoxanthin <=> Zeaxanthin. beta-Cryptoxanthin + 2 Reduced ferredoxin + H+ + Oxygen <=> Zeaxanthin + 2 Oxidized ferredoxin + H2O (R07559, EC 1.14.15.24). Catalysed by beta-carotene 3-hydroxylase: K3136_05175.

## Phenylalanine biosynthesis, chorismate => phenylpyruvate => phenylalanine (module M00024, complete in this genome)
Step 1: Chorismate <=> Prephenate (R01715, EC 5.4.99.5). Catalysed by chorismate mutase: K3136_03595.
Step 2: Prephenate <=> Phenylpyruvate. Prephenate <=> Phenylpyruvate + H2O + CO2 (R01373, EC 4.2.1.51). Catalysed by prephenate dehydratase: K3136_10285.
Step 3: Phenylpyruvate <=> L-Phenylalanine. L-Phenylalanine + 2-Oxoglutarate <=> Phenylpyruvate + L-Glutamate (R00694, EC 2.6.1.57, 2.6.1.9). Catalysed by histidinol-phosphate aminotransferase: hisC; aromatic-amino-acid transaminase: K3136_05690.

## Cysteine biosynthesis, serine => cysteine (module M00021, complete in this genome)
Step 1: L-Serine <=> O-Acetyl-L-serine. L-Serine + Acetyl-CoA <=> O-Acetyl-L-serine + CoA (R00586, EC 2.3.1.30). Catalysed by serine O-acetyltransferase: K3136_12770.
Step 2: O-Acetyl-L-serine + Hydrogen sulfide <=> L-Cysteine. O-Acetyl-L-serine + Hydrogen sulfide <=> L-Cysteine + Acetate (R00897, EC 2.5.1.47). Catalysed by cysteine synthase: cysK (K3136_01725), K3136_12180.

## Riboflavin biosynthesis, plants and bacteria, GTP => riboflavin/FMN/FAD (module M00125, partly present)
Step 1: GTP <=> 2,5-Diamino-6-(5-phospho-D-ribosylamino)pyrimidin-4(3H)-one. GTP + 4 H2O <=> Formate + 2,5-Diamino-6-(5-phospho-D-ribosylamino)pyrimidin-4(3H)-one + 2 Orthophosphate (R00425, EC 3.5.4.25). Catalysed by GTP cyclohydrolase II: ribA (K3136_07010); 3,4-dihydroxy 2-butanone 4-phosphate synthase / GTP cyclohydrolase II: ribB (K3136_01880).
Step 2: 2,5-Diamino-6-(5-phospho-D-ribosylamino)pyrimidin-4(3H)-one <=> 5-Amino-6-(5'-phosphoribosylamino)uracil. 2,5-Diamino-6-(5-phospho-D-ribosylamino)pyrimidin-4(3H)-one + H2O <=> 5-Amino-6-(5'-phosphoribosylamino)uracil + Ammonia (R03459, EC 3.5.4.26). Catalysed by diaminohydroxyphosphoribosylaminopyrimidine deaminase / 5-amino-6-(5-phosphoribosylamino)uracil reductase: ribD (K3136_05670).
Step 3: 5-Amino-6-(5'-phosphoribosylamino)uracil <=> 5-Amino-6-(5'-phospho-D-ribitylamino)uracil. 5-Amino-6-(5'-phospho-D-ribitylamino)uracil + NADP+ <=> 5-Amino-6-(5'-phosphoribosylamino)uracil + NADPH + H+ (R03458, EC 1.1.1.193). Catalysed by diaminohydroxyphosphoribosylaminopyrimidine deaminase / 5-amino-6-(5-phosphoribosylamino)uracil reductase: ribD.
Step 4: 5-Amino-6-(5'-phospho-D-ribitylamino)uracil <=> 5-Amino-6-(1-D-ribitylamino)uracil. Reaction R07280. No gene is listed for this step.
Step 5: New starting compound: D-Ribulose 5-phosphate <=> L-3,4-Dihydroxybutan-2-one 4-phosphate. D-Ribulose 5-phosphate <=> L-3,4-Dihydroxybutan-2-one 4-phosphate + Formate (R07281, EC 4.1.99.12). Catalysed by 3,4-dihydroxy 2-butanone 4-phosphate synthase / GTP cyclohydrolase II: ribB.
Step 6: 5-Amino-6-(1-D-ribitylamino)uracil + L-3,4-Dihydroxybutan-2-one 4-phosphate <=> 6,7-Dimethyl-8-(D-ribityl)lumazine. 5-Amino-6-(1-D-ribitylamino)uracil + L-3,4-Dihydroxybutan-2-one 4-phosphate <=> 6,7-Dimethyl-8-(D-ribityl)lumazine + 2 H2O + Orthophosphate (R04457, EC 2.5.1.78). Catalysed by 6,7-dimethyl-8-ribityllumazine synthase: ribH (K3136_01885).
Step 7: 6,7-Dimethyl-8-(D-ribityl)lumazine <=> Riboflavin. 2 6,7-Dimethyl-8-(D-ribityl)lumazine <=> Riboflavin + 5-Amino-6-(1-D-ribitylamino)uracil (R00066, EC 2.5.1.9). Catalysed by riboflavin synthase: K3136_05675.
Step 8: Riboflavin <=> FMN. ATP + Riboflavin <=> ADP + FMN (R00549, EC 2.7.1.26). Catalysed by riboflavin kinase / FMN adenylyltransferase: K3136_09005.
Step 9: FMN <=> FAD. ATP + FMN <=> Diphosphate + FAD (R00161, EC 2.7.7.2). Catalysed by riboflavin kinase / FMN adenylyltransferase: K3136_09005.

## C5 isoprenoid biosynthesis, non-mevalonate pathway (module M00096, partly present)
Step 1: D-Glyceraldehyde 3-phosphate + Pyruvate <=> 1-Deoxy-D-xylulose 5-phosphate. Pyruvate + D-Glyceraldehyde 3-phosphate <=> 1-Deoxy-D-xylulose 5-phosphate + CO2 (R05636, EC 2.2.1.7). Catalysed by 1-deoxy-D-xylulose-5-phosphate synthase: dxs (K3136_07930).
Step 2: 1-Deoxy-D-xylulose 5-phosphate <=> 2-C-Methyl-D-erythritol 4-phosphate. 2-C-Methyl-D-erythritol 4-phosphate + NADP+ <=> 1-Deoxy-D-xylulose 5-phosphate + NADPH + H+ (R05688, EC 1.1.1.267). Catalysed by 1-deoxy-D-xylulose-5-phosphate reductoisomerase: dxr (K3136_03445).
Step 3: 2-C-Methyl-D-erythritol 4-phosphate <=> 4-(Cytidine 5'-diphospho)-2-C-methyl-D-erythritol. 2-C-Methyl-D-erythritol 4-phosphate + CTP <=> 4-(Cytidine 5'-diphospho)-2-C-methyl-D-erythritol + Diphosphate (R05633, EC 2.7.7.60). Catalysed by 2-C-methyl-D-erythritol 4-phosphate cytidylyltransferase / 2-C-methyl-D-erythritol 2,4-cyclodiphosphate synthase: K3136_01400.
Step 4: 4-(Cytidine 5'-diphospho)-2-C-methyl-D-erythritol <=> 2-Phospho-4-(cytidine 5'-diphospho)-2-C-methyl-D-erythritol. 4-(Cytidine 5'-diphospho)-2-C-methyl-D-erythritol + ATP <=> 2-Phospho-4-(cytidine 5'-diphospho)-2-C-methyl-D-erythritol + ADP (R05634, EC 2.7.1.148). Catalysed by 4-diphosphocytidyl-2-C-methyl-D-erythritol kinase: K3136_00875.
Step 5: 2-Phospho-4-(cytidine 5'-diphospho)-2-C-methyl-D-erythritol <=> 2-C-Methyl-D-erythritol 2,4-cyclodiphosphate. 2-Phospho-4-(cytidine 5'-diphospho)-2-C-methyl-D-erythritol <=> 2-C-Methyl-D-erythritol 2,4-cyclodiphosphate + CMP (R05637, EC 4.6.1.12). Catalysed by 2-C-methyl-D-erythritol 4-phosphate cytidylyltransferase / 2-C-methyl-D-erythritol 2,4-cyclodiphosphate synthase: K3136_01400.
Step 6: 2-C-Methyl-D-erythritol 2,4-cyclodiphosphate <=> 1-Hydroxy-2-methyl-2-butenyl 4-diphosphate. 2-C-Methyl-D-erythritol 2,4-cyclodiphosphate + 2 Reduced ferredoxin <=> 1-Hydroxy-2-methyl-2-butenyl 4-diphosphate + H2O + 2 Oxidized ferredoxin (R08689, EC 1.17.7.1). Catalysed by (E)-4-hydroxy-3-methylbut-2-enyl-diphosphate synthase: ispG (K3136_10210). Alternatively: 1-Hydroxy-2-methyl-2-butenyl 4-diphosphate + H2O + Oxidized flavodoxin <=> 2-C-Methyl-D-erythritol 2,4-cyclodiphosphate + Reduced flavodoxin (R10859, EC 1.17.7.3). Catalysed by (E)-4-hydroxy-3-methylbut-2-enyl-diphosphate synthase: ispG.
Step 7: 1-Hydroxy-2-methyl-2-butenyl 4-diphosphate <=> Isopentenyl diphosphate. 1-Hydroxy-2-methyl-2-butenyl 4-diphosphate + 2 Reduced ferredoxin + 2 H+ <=> Isopentenyl diphosphate + 2 Oxidized ferredoxin + H2O (R05884, EC 1.17.7.4). Catalysed by 4-hydroxy-3-methylbut-2-en-1-yl diphosphate reductase: ispH (K3136_12015).
Step 8: Isopentenyl diphosphate <=> Dimethylallyl diphosphate. Reaction R01123. No gene is listed for this step.

## Lysine biosynthesis, DAP aminotransferase pathway, aspartate => lysine (module M00527, partly present)
Step 1: L-Aspartate <=> 4-Phospho-L-aspartate. Reaction R00480 (K3136_06770), as in step 1 of module M00018.
Step 2: 4-Phospho-L-aspartate <=> L-Aspartate 4-semialdehyde. Reaction R02291 (K3136_00390), as in step 2 of module M00018.
Step 3: L-Aspartate 4-semialdehyde <=> (2S,4S)-4-Hydroxy-2,3,4,5-tetrahydrodipicolinate. L-Aspartate 4-semialdehyde + Pyruvate <=> (2S,4S)-4-Hydroxy-2,3,4,5-tetrahydrodipicolinate + H2O (R10147, EC 4.3.3.7). Catalysed by 4-hydroxy-tetrahydrodipicolinate synthase: dapA (K3136_02250).
Step 4: (2S,4S)-4-Hydroxy-2,3,4,5-tetrahydrodipicolinate <=> 2,3,4,5-Tetrahydrodipicolinate. 2,3,4,5-Tetrahydrodipicolinate + NAD+ + H2O <=> (2S,4S)-4-Hydroxy-2,3,4,5-tetrahydrodipicolinate + NADH + H+ (R04198, EC 1.17.1.8). Catalysed by 4-hydroxy-tetrahydrodipicolinate reductase: dapB (K3136_06375). Alternatively: 2,3,4,5-Tetrahydrodipicolinate + NADP+ + H2O <=> (2S,4S)-4-Hydroxy-2,3,4,5-tetrahydrodipicolinate + NADPH + H+ (R04199, EC 1.17.1.8). Catalysed by 4-hydroxy-tetrahydrodipicolinate reductase: dapB.
Step 5: 2,3,4,5-Tetrahydrodipicolinate <=> LL-2,6-Diaminoheptanedioate. Reaction R07613. No gene is listed for this step.
Step 6: LL-2,6-Diaminoheptanedioate <=> meso-2,6-Diaminoheptanedioate (R02735, EC 5.1.1.7). Catalysed by diaminopimelate epimerase: dapF (K3136_03330).
Step 7: meso-2,6-Diaminoheptanedioate <=> L-Lysine. meso-2,6-Diaminoheptanedioate <=> L-Lysine + CO2 (R00451, EC 4.1.1.20). Catalysed by diaminopimelate decarboxylase: K3136_00910, lysA (K3136_04805).

## Heme biosynthesis, plants and bacteria, glutamate => heme (module M00121, partly present)
Step 1: L-Glutamate <=> L-Glutamyl-tRNA(Glu). tRNA(Glu) + L-Glutamate + ATP <=> L-Glutamyl-tRNA(Glu) + Diphosphate + AMP (R05578, EC 6.1.1.17). Catalysed by glutamyl-tRNA synthetase: gltX (K3136_01180), gltX (K3136_10045).
Step 2: L-Glutamyl-tRNA(Glu) <=> (S)-4-Amino-5-oxopentanoate. Reaction R04109. No gene is listed for this step.
Step 3: (S)-4-Amino-5-oxopentanoate <=> 5-Aminolevulinate. Reaction R02272. No gene is listed for this step.
Step 4: 5-Aminolevulinate <=> Porphobilinogen. 2 5-Aminolevulinate <=> Porphobilinogen + 2 H2O (R00036, EC 4.2.1.24). Catalysed by porphobilinogen synthase: hemB (K3136_08715).
Step 5: Porphobilinogen <=> Hydroxymethylbilane. 4 Porphobilinogen + H2O <=> Hydroxymethylbilane + 4 Ammonia (R00084, EC 2.5.1.61). Catalysed by hydroxymethylbilane synthase: hemC (K3136_12465).
Step 6: Hydroxymethylbilane <=> Uroporphyrinogen III. Hydroxymethylbilane <=> Uroporphyrinogen III + H2O (R03165, EC 4.2.1.75). Catalysed by uroporphyrinogen-III synthase: K3136_12470.
Step 7: Uroporphyrinogen III <=> Coproporphyrinogen III. Uroporphyrinogen III <=> Coproporphyrinogen III + 4 CO2 (R03197, EC 4.1.1.37). Catalysed by uroporphyrinogen decarboxylase: hemE (K3136_08590).
Step 8: Coproporphyrinogen III <=> Protoporphyrinogen IX. Coproporphyrinogen III + Oxygen <=> Protoporphyrinogen IX + 2 CO2 + 2 H2O (R03220, EC 1.3.3.3). Catalysed by coproporphyrinogen III oxidase: hemF (K3136_10730).
Step 9: Protoporphyrinogen IX => Protoporphyrin. Protoporphyrinogen IX + 3 Acceptor <=> Protoporphyrin + 3 Reduced acceptor (R12605, EC 1.3.99.-). Catalysed by protoporphyrinogen IX oxidase: K3136_08595.
Step 10: Protoporphyrin <=> Heme. Protoporphyrin + Fe2+ <=> Heme + 2 H+ (R00310, EC 4.98.1.1). Catalysed by protoporphyrin/coproporphyrin ferrochelatase: hemH (K3136_06310).

## Ubiquinone biosynthesis, prokaryotes, chorismate (+ polyprenyl-PP) => ubiquinol (module M00117, partly present)
Step 1: Chorismate <=> 4-Hydroxybenzoate. Reaction R01302. No gene is listed for this step.
Step 2: 4-Hydroxybenzoate + all-trans-Polyprenyl diphosphate <=> 4-Hydroxy-3-polyprenylbenzoate. all-trans-Polyprenyl diphosphate + 4-Hydroxybenzoate <=> 4-Hydroxy-3-polyprenylbenzoate + Diphosphate (R05000, EC 2.5.1.39). Catalysed by 4-hydroxybenzoate polyprenyltransferase: ubiA (K3136_03930).
Step 3: 4-Hydroxy-3-polyprenylbenzoate <=> 2-Polyprenylphenol. Reaction R04985. No gene is listed for this step.
Step 4: 2-Polyprenylphenol <=> 2-Polyprenyl-6-hydroxyphenol. Reaction R08768. No gene is listed for this step.
Step 5: 2-Polyprenyl-6-hydroxyphenol <=> 2-Polyprenyl-6-methoxyphenol. 2-Polyprenyl-6-hydroxyphenol + S-Adenosyl-L-methionine <=> 2-Polyprenyl-6-methoxyphenol + S-Adenosyl-L-homocysteine (R08769, EC 2.1.1.222). Catalysed by 2-polyprenyl-6-hydroxyphenyl methylase / 3-demethylubiquinone-9 3-methyltransferase: ubiG (K3136_06775).
Step 6: 2-Polyprenyl-6-methoxyphenol <=> 2-Methoxy-6-all-trans-polyprenyl-1,4-benzoquinol. 2-Polyprenyl-6-methoxyphenol + Oxygen <=> 2-Methoxy-6-all-trans-polyprenyl-1,4-benzoquinol + H2O (R12658, EC 1.14.13.-). Catalysed by 2-octaprenyl-6-methoxyphenol hydroxylase: K3136_12480.
Step 7: 2-Methoxy-6-all-trans-polyprenyl-1,4-benzoquinol <=> 5-Methoxy-2-methyl-3-(all-trans-polyprenyl)benzene-1,4-diol. S-Adenosyl-L-methionine + 2-Methoxy-6-all-trans-polyprenyl-1,4-benzoquinol <=> S-Adenosyl-L-homocysteine + 5-Methoxy-2-methyl-3-(all-trans-polyprenyl)benzene-1,4-diol (R09737, EC 2.1.1.201). Catalysed by demethylmenaquinone methyltransferase / 2-methoxy-6-polyprenyl-1,4-benzoquinol methylase: K3136_06835.
Step 8: 5-Methoxy-2-methyl-3-(all-trans-polyprenyl)benzene-1,4-diol <=> 3-Demethylubiquinol. 5-Methoxy-2-methyl-3-(all-trans-polyprenyl)benzene-1,4-diol + Reduced acceptor + Oxygen <=> 3-Demethylubiquinol + Acceptor + H2O (R12067, EC 1.14.99.60). Catalysed by 3-demethoxyubiquinol 3-hydroxylase: K3136_08840.
Step 9: 3-Demethylubiquinol <=> Ubiquinol. S-Adenosyl-L-methionine + 3-Demethylubiquinol <=> S-Adenosyl-L-homocysteine + Ubiquinol (R12657, EC 2.1.1.64). Catalysed by 2-polyprenyl-6-hydroxyphenyl methylase / 3-demethylubiquinone-9 3-methyltransferase: ubiG.

## Siroheme biosynthesis, glutamyl-tRNA => siroheme (module M00846, partly present)
Step 1: L-Glutamyl-tRNA(Glu) <=> (S)-4-Amino-5-oxopentanoate. Reaction R04109. No gene is listed for this step.
Step 2: (S)-4-Amino-5-oxopentanoate <=> 5-Aminolevulinate. Reaction R02272. No gene is listed for this step.
Step 3: 5-Aminolevulinate <=> Porphobilinogen. Reaction R00036 (hemB), as in step 4 of module M00121.
Step 4: Porphobilinogen <=> Hydroxymethylbilane. Reaction R00084 (hemC), as in step 5 of module M00121.
Step 5: Hydroxymethylbilane <=> Uroporphyrinogen III. Reaction R03165 (K3136_12470), as in step 6 of module M00121.
Step 6: Uroporphyrinogen III <=> Precorrin 2. 2 S-Adenosyl-L-methionine + Uroporphyrinogen III <=> 2 S-Adenosyl-L-homocysteine + Precorrin 2 (R03194, EC 2.1.1.107). Catalysed by uroporphyrin-III C-methyltransferase / precorrin-2 dehydrogenase / sirohydrochlorin ferrochelatase: K3136_04810; uroporphyrin-III C-methyltransferase: cobA (K3136_04970).
Step 7: Precorrin 2 <=> Sirohydrochlorin. Precorrin 2 + NAD+ <=> Sirohydrochlorin + NADH + H+ (R03947, EC 1.3.1.76). Catalysed by uroporphyrin-III C-methyltransferase / precorrin-2 dehydrogenase / sirohydrochlorin ferrochelatase: K3136_04810.
Step 8: Sirohydrochlorin <=> Siroheme. Siroheme + 2 H+ <=> Fe2+ + Sirohydrochlorin (R02864, EC 4.99.1.4). Catalysed by uroporphyrin-III C-methyltransferase / precorrin-2 dehydrogenase / sirohydrochlorin ferrochelatase: K3136_04810.

## Ornithine-ammonia cycle (module M00978, partly present)
Step 1: Ammonia <=> L-Glutamine. ATP + L-Glutamate + Ammonia <=> ADP + Orthophosphate + L-Glutamine (R00253, EC 6.3.1.2). Catalysed by glutamine synthetase: glnA (K3136_12110).
Step 2: L-Glutamine <=> Carbamoyl phosphate. 2 ATP + L-Glutamine + HCO3- + H2O <=> 2 ADP + Orthophosphate + L-Glutamate + Carbamoyl phosphate (R00575, EC 6.3.5.5). Catalysed by carbamoyl-phosphate synthase large subunit: carB (K3136_01945), K3136_03140; carbamoyl-phosphate synthase small subunit: carA (K3136_01955).
Step 3: Carbamoyl phosphate <=> L-Citrulline. Carbamoyl phosphate + L-Ornithine <=> Orthophosphate + L-Citrulline (R01398, EC 2.1.3.3). Catalysed by ornithine carbamoyltransferase: argF (K3136_09395).
Step 4: L-Citrulline <=> N-(L-Arginino)succinate. ATP + L-Citrulline + L-Aspartate <=> AMP + Diphosphate + N-(L-Arginino)succinate (R01954, EC 6.3.4.5). Catalysed by argininosuccinate synthase: K3136_02340.
Step 5: N-(L-Arginino)succinate <=> L-Arginine. N-(L-Arginino)succinate <=> Fumarate + L-Arginine (R01086, EC 4.3.2.1). Catalysed by argininosuccinate lyase: argH (K3136_04795).
Step 6: L-Arginine <=> CO2 + Ammonia. Reaction R13308. No gene is listed for this step.

## C10-C20 isoprenoid biosynthesis, bacteria (module M00364, partly present)
Step 1: Dimethylallyl diphosphate + Isopentenyl diphosphate <=> Geranyl diphosphate. Dimethylallyl diphosphate + Isopentenyl diphosphate <=> Diphosphate + Geranyl diphosphate (R01658, EC 2.5.1.1). Catalysed by farnesyl diphosphate synthase: K3136_00155; geranylgeranyl diphosphate synthase, type II: K3136_03210.
Step 2: Geranyl diphosphate + Isopentenyl diphosphate <=> trans,trans-Farnesyl diphosphate. Geranyl diphosphate + Isopentenyl diphosphate <=> Diphosphate + trans,trans-Farnesyl diphosphate (R02003, EC 2.5.1.10). Catalysed by farnesyl diphosphate synthase: K3136_00155; geranylgeranyl diphosphate synthase, type II: K3136_03210.
Step 3: trans,trans-Farnesyl diphosphate + Isopentenyl diphosphate <=> Geranylgeranyl diphosphate. trans,trans-Farnesyl diphosphate + Isopentenyl diphosphate <=> Diphosphate + Geranylgeranyl diphosphate (R02061, EC 2.5.1.29). Catalysed by geranylgeranyl diphosphate synthase, type II: K3136_03210.

## Pantothenate biosynthesis, valine/L-aspartate => pantothenate (module M00119, partly present)
Step 1: L-Valine <=> 3-Methyl-2-oxobutanoic acid. Reaction R01214 (K3136_01500, K3136_02975), as in step 5 of module M00019.
Step 2: 3-Methyl-2-oxobutanoic acid <=> 2-Dehydropantoate. 5,10-Methylenetetrahydrofolate + 3-Methyl-2-oxobutanoic acid + H2O <=> Tetrahydrofolate + 2-Dehydropantoate (R01226, EC 2.1.2.11). Catalysed by 3-methyl-2-oxobutanoate hydroxymethyltransferase: panB (K3136_13910).
Step 3: 2-Dehydropantoate <=> (R)-Pantoate. Reaction R02472. No gene is listed for this step.
Step 4: New starting compound: L-Aspartate <=> beta-Alanine. Reaction R00489. No gene is listed for this step.
Step 5: (R)-Pantoate + beta-Alanine <=> Pantothenate. ATP + (R)-Pantoate + beta-Alanine <=> AMP + Diphosphate + Pantothenate (R02473, EC 6.3.2.1). Catalysed by pantoate--beta-alanine ligase: panC (K3136_09140).

## Lutein biosynthesis, plants, lycopene => lutein (module M01040, partly present)
Step 1: Lycopene <=> delta-Carotene. Reaction R06963. No gene is listed for this step.
Step 2: delta-Carotene <=> alpha-Carotene (R06962, EC 5.5.1.19). Catalysed by lycopene beta-cyclase: crtY.
Step 3: alpha-Carotene <=> Zeinoxanthin. alpha-Carotene + 2 Reduced ferredoxin + H+ + Oxygen <=> Zeinoxanthin + 2 Oxidized ferredoxin + H2O (R07530, EC 1.14.15.24). Catalysed by beta-carotene 3-hydroxylase: K3136_05175.
Step 4: Zeinoxanthin <=> Lutein. Reaction R07531. No gene is listed for this step.

## Further reactions
- Acetyl-CoA <=> Acetoacetyl-CoA. 2 Acetyl-CoA <=> CoA + Acetoacetyl-CoA (R00238, EC 2.3.1.9). Catalysed by acetyl-CoA C-acetyltransferase: K3136_01020, K3136_03030, K3136_06945, K3136_07580, K3136_11925, K3136_12360.
- 2-Phosphoglycolate <=> Glycolate. 2-Phosphoglycolate + H2O <=> Glycolate + Orthophosphate (R01334, EC 3.1.3.18). Catalysed by phosphoglycolate phosphatase: K3136_11795, K3136_12795.
- Hydrogen peroxide <=> Oxygen. 2 Hydrogen peroxide <=> Oxygen + 2 H2O (R00009, EC 1.11.1.6). Catalysed by catalase: K3136_10105.
- Glycine <=> L-Serine. 5,10-Methylenetetrahydrofolate + Glycine + H2O <=> Tetrahydrofolate + L-Serine (R00945, EC 2.1.2.1). Catalysed by glycine hydroxymethyltransferase: K3136_01995.
- Hydroxypyruvate <=> D-Glycerate. D-Glycerate + NAD+ <=> Hydroxypyruvate + NADH + H+ (R01388, EC 1.1.1.26). Catalysed by glyoxylate reductase: K3136_01005.
- Glycine <=> Ammonia. Glycine + Tetrahydrofolate + NAD+ <=> 5,10-Methylenetetrahydrofolate + Ammonia + CO2 + NADH + H+ (R01221, EC 1.4.1.27). Catalysed by glycine cleavage system P protein (glycine dehydrogenase) subunit 1: gcvPA (K3136_10885); glycine cleavage system P protein (glycine dehydrogenase) subunit 2: gcvPB (K3136_10890); dihydrolipoyl dehydrogenase: lpdA (K3136_01515), lpdA (K3136_02485); glycine cleavage system T protein (aminomethyltransferase): gcvT (K3136_10870); glycine cleavage system H protein: gcvH (K3136_10875).
- Demethylmenaquinol <=> Menaquinol. Demethylmenaquinol + S-Adenosyl-L-methionine <=> Menaquinol + S-Adenosyl-L-homocysteine (R09736, EC 2.1.1.163). Catalysed by demethylmenaquinone methyltransferase / 2-methoxy-6-polyprenyl-1,4-benzoquinol methylase: K3136_06835.
- D-Fructose 6-phosphate <=> D-Mannose 6-phosphate. D-Mannose 6-phosphate <=> D-Fructose 6-phosphate (R00772, EC 5.3.1.8). Catalysed by mannose-6-phosphate isomerase: K3136_06160.
- D-Mannose 6-phosphate <=> D-Mannose 1-phosphate (R01818, EC 5.4.2.8). Catalysed by phosphomannomutase: K3136_09155.
- D-Mannose 1-phosphate <=> GDP-mannose. GTP + D-Mannose 1-phosphate <=> Diphosphate + GDP-mannose (R00885, EC 2.7.7.13). Catalysed by mannose-1-phosphate guanylyltransferase: K3136_06165.
- Glycine <=> 5-Aminolevulinate. Succinyl-CoA + Glycine <=> 5-Aminolevulinate + CoA + CO2 (R00830, EC 2.3.1.37). Catalysed by 5-aminolevulinate synthase: hemA (K3136_13285).
- Anthraniloyl-CoA <=> 2-Methylquinolin-4-ol. Anthraniloyl-CoA + 2 Malonyl-CoA <=> 2-Methylquinolin-4-ol + 3 CO2 + 3 CoA (R12049, EC 2.3.1.-). Catalysed by acyl carrier protein: K3136_03265, K3136_09550.
- Indoleglycerol phosphate <=> Indole. Indoleglycerol phosphate <=> Indole + D-Glyceraldehyde 3-phosphate (R02340, EC 4.2.1.20). Catalysed by tryptophan synthase alpha chain: trpA; tryptophan synthase beta chain: trpB.
- L-Methionine <=> S-Adenosyl-L-methionine. Orthophosphate + Diphosphate + S-Adenosyl-L-methionine <=> ATP + L-Methionine + H2O (R00177, EC 2.5.1.6). Catalysed by S-adenosylmethionine synthetase: metK (K3136_09775).
- L-Tryptophan <=> 7-Chloro-L-tryptophan. L-Tryptophan + FADH2 + Cl- + Oxygen + H+ <=> 7-Chloro-L-tryptophan + FAD + 2 H2O (R09570, EC 1.14.19.9). Catalysed by tryptophan 7-halogenase: K3136_05325, K3136_12320.
- dTDP-4-oxo-2,6-dideoxy-D-glucose <=> dTDP-4-oxo-2,3,6-trideoxy-D-glucose. dTDP-4-oxo-2,6-dideoxy-D-glucose + Reduced ferredoxin + H+ <=> dTDP-4-oxo-2,3,6-trideoxy-D-glucose + H2O + Oxidized ferredoxin (R08930, EC 4.2.1.164). Catalysed by dTDP-4-dehydro-2,6-dideoxy-D-glucose 3-dehydratase: K3136_03165.
- Canthaxanthin <=> Phoenicoxanthin. Canthaxanthin + 2 Reduced ferredoxin + H+ + Oxygen <=> Phoenicoxanthin + 2 Oxidized ferredoxin + H2O (R07568, EC 1.14.15.24). Catalysed by beta-carotene 3-hydroxylase: K3136_05175.
